One subsystem of KBase model GCF_000243115.2, a genome-scale metabolic model of Niabella soli DSM 19437: 5 reactions and 4 genes.
The model file names no subsystems; reactions are grouped by the subsystem or pathway that their identifiers have in BiGG, VMH, KEGG or MetaCyc, so a group may be only a fragment of its pathway.

- H2O + Bactoprenyl diphosphate -> Phosphate + 2 H+ + Undecaprenylphosphate in the cytosol. Undecaprenyl-diphosphate phosphohydrolase (EC 3.6.1.27), encoded by NIASO_RS15605.
- Undecaprenylphosphate + UDPMurAc(oyl-L-Ala-D-gamma-Glu-L-Lys-D-Ala-D-Ala) <-> UMP + MurAc(oyl-L-Ala-D-gamma-Glu-L-Lys-D-Ala-D-Ala)-diphospho- undecaprenol in the cytosol. UDPMurAc(oyl-L-Ala-D-gamma-Glu-L-Lys-D-Ala-D-Ala):undecaprenyl-phosphate phospho-N-acetylmuramoyl-pentapeptide-transferase (EC 2.7.8.13), encoded by NIASO_RS18160.
- Undecaprenylphosphate + UDP-N-acetylmuramoyl-L-alanyl-D-glutamyl-6-carboxy-L-lysyl-D-alanyl- D-alanine <-> UMP + Undecaprenyl-diphospho-N-acetylmuramoyl-L-alanyl-D-glutamyl-meso-2-6-diaminopimeloyl-D-alanyl-D-alanine in the cytosol. UDP-N-acetylmuramoyl-L-alanyl-gamma-D-glutamyl-meso-2,6-diaminopimeloyl-D-alanyl-D-alanine:undecaprenyl-phosphate phospho-N-acetylmuramoyl-pentapeptide-transferase (EC 2.7.8.13), encoded by NIASO_RS18160.
- UDP-N-acetylglucosamine + Undecaprenyl-diphospho-N-acetylmuramoyl-L-alanyl-D-glutamyl-meso-2-6-diaminopimeloyl-D-alanyl-D-alanine <-> UDP + Undecaprenyl-diphospho-N-acetylmuramoyl--N-acetylglucosamine-L-ala-D-glu-meso-2-6-diaminopimeloyl-D-ala-D-ala in the cytosol. UDP-N-acetyl-D-glucosamine:undecaprenyl-diphospho-N-acetylmuramoyl-L-alanyl-gamma-D-glutamyl-meso-2,6-diaminopimeloyl-D-alanyl-D-alanine 4-beta-N-acetylglucosaminlytransferase (EC 2.4.1.227), encoded by NIASO_RS18175 and NIASO_RS15850.
- UDP-N-acetylglucosamine + MurAc(oyl-L-Ala-D-gamma-Glu-L-Lys-D-Ala-D-Ala)-diphospho- undecaprenol <-> UDP + Undecaprenyl-diphospho-N-acetylmuramoyl-(N-acetylglucosamine)-L-alanyl-gamma-D-glutamyl-L-lysyl-D-alanyl-D-alanine in the cytosol. UDP-N-acetyl-D-glucosamine:N-acetyl-alpha-D-muramyl(oyl-L-Ala-gamma-D-Glu-L-Lys-D-Ala-D-Ala)-diphosphoundecaprenol 4-beta-N-acetylglucosaminlytransferase (EC 2.4.1.227), encoded by NIASO_RS18175 and NIASO_RS15850.

Subsystem: Peptidoglycan biosynthesis